A KEGG organism pathway
Organism: Pseudomonas chlororaphis subsp. aurantiaca (Prokaryotes > Bacteria > other Gammaproteobacteria > Pseudomonas)
The steps and any description are KEGG's general ones. This genome's genes are matched to them by orthology.

Interactions and regulation (reference wiring, genes placed by orthology)
UDPMurNAc(oyl-L-Ala-D-gamma-Glu-L-Lys-D-Ala-D-Ala) inhibits JM49_10650 [ampR].
JM49_10650 [ampR] represses expression of ampC.
JM49_07380 [oprD]/JM49_12640 [oprD]/JM49_14750 [oprD] activates beta-Lactam antibiotics.
beta-Lactam antibiotics indirectly activates JM49_23920 [ampG].
JM49_23920 [ampG] indirectly activates JM49_20455 [nagZ].
JM49_20455 [nagZ] indirectly inhibits JM49_10650 [ampR].
ampC inhibits beta-Lactam antibiotics.

Genes
JM49_07380: porin [K18093; EC 3.4.21.-]
JM49_12640: membrane protein [K18093; EC 3.4.21.-]
JM49_14750: porin [K18093; EC 3.4.21.-]
JM49_23920: permease [K08218]
JM49_20455: beta-hexosaminidase [K01207; EC 3.2.1.52]
JM49_10650: LysR family transcriptional regulator [K17850]
ampC (JM49_10645): beta-lactamase/D-alanine carboxypeptidase [K01467; EC 3.5.2.6]

Name of this pathway: beta-Lactam resistance - Pseudomonas chlororaphis subsp. aurantiaca
KEGG pathway pcp01501
Class: Human Diseases > Drug resistance: antimicrobial
